One subsystem of KBase model GCF_000012725.1, a genome-scale metabolic model of Nitrobacter winogradskyi Nb-255: 3 reactions and 2 genes.
The model file names no subsystems; reactions are grouped by the subsystem or pathway that their identifiers have in BiGG, VMH, KEGG or MetaCyc, so a group may be only a fragment of its pathway.

1. alanine racemase, EC 5.1.1.1
   L-Alanine ⇌ D-Alanine  (cytosol)
   Genes: NWI_RS10500

2. D-Alanine:2-oxoglutarate aminotransferase, EC 2.6.1.21
   2-Oxoglutarate + D-Alanine ⇌ Pyruvate + D-Glutamate  (cytosol)
   Genes: NWI_RS07505

3. D-AlanineD-Alanine ligase (ADP-forming), EC 6.3.2.4
   ATP + 2 D-Alanine → ADP + Phosphate + H+ + Ala-Ala  (cytosol)

Genes: NWI_RS07505, NWI_RS10500

Subsystem: D-Alanine metabolism